AGORA2 Acinetobacter baumannii ACICU: Sulfur metabolism
Organism: Acinetobacter baumannii ACICU
8 reactions and 13 genes.

reaction | equation | compartment | EC | gene rule | PMID
APSRmq: Adenosine phosphosulfate reductase (Menaquinol) | Menaquinol 8 + Phosphoadenosine phosphosulfate → 2 H+ + Menaquinone 8 + adenosine 3,5-bismonophosphate(4-) + Sulfite | cytosol | 1.8.4.8 | 405416.6.2794_13.peg or 405416.6.3054_12.peg or 405416.6.796_12.peg | -
AMPSO3OX: AMP,sulfite:(FAD) oxidoreductase | AMP + FAD + 2 H+ + Sulfite ⇌ 5-adenylyl sulfate(2-) + FADH2 | cytosol | 1.8.99.2 | ACICU_RS08845 and ACICU_RS08850 | -
SULRi: sulfite reductase (NADPH2) | 5 H+ + 3 NADPH + Sulfite → 3 H2O + Hydrogen sulfide + 3 NADP+ | cytosol | 1.8.1.2 | 405416.6.3124_14.peg | -
SADT2: Sulfate adenyltransferase | ATP + GTP + H2O + sulfate → 5-adenylyl sulfate(2-) + GDP + phosphate + Diphosphate | cytosol | 2.7.7.4 | ACICU_RS05015 and ACICU_RS05010 | -
TAUDO: Taurine dioxygenase | 2-Oxoglutarate + O2 + Taurine → Aminoacetaldehyde + CO2 + H+ + Sulfite + Succinate | cytosol | 1.14.11.17 | ACICU_RS07510 | -
TFMO2: FMN-dependent monooxygenase taurine | Reduced FMN + O2 + Taurine → Aminoacetaldehyde + FMN + H2O + H+ + Sulfite | cytosol | - | ACICU_RS00285 | -
PAAMOR: AMP,sulfite:thioredoxin-disulfide oxidoreductase(adenosine-5-phosphosulfate-forming) | H2O + Phosphoadenosine phosphosulfate + Reduced thioredoxin → AMP + 2 H+ + phosphate + Sulfite + Oxidized thioredoxin | cytosol | 1.8.4.10 | (ACICU_RS03680 or ACICU_RS15095) and ACICU_RS15095 | -
TRDRr: Thioredoxin reductase (EC 1.8.1.9) | H+ + NADPH + Oxidized thioredoxin ⇌ NADP+ + Reduced thioredoxin | cytosol | 1.8.1.9 | ACICU_RS04330 | -